Valine, leucine and isoleucine biosynthesis in Fusobacterium periodonticum
Subsystem of 860.19 (emmamglass/PATHGENN), a genome-scale metabolic model of Fusobacterium periodonticum. It holds 16 reactions and 8 genes.
The model file names no subsystems; reactions are grouped by the subsystem or pathway that their identifiers have in BiGG, VMH, KEGG or MetaCyc, so a group may be only a fragment of its pathway.
Identifiers like fpei:C4N17_09360 are KEGG genes, often of other species, which seem to stand in for this genome's matching genes.

1. (2R,3S)-3-isopropylmalate:NAD+ oxidoreductase, EC 1.1.1.85
   3-Isopropylmalate + NAD <=> 2-isopropyl-3-oxosuccinate + NADH + H+  (cytosol)
   Genes: fpei:C4N17_09360

2. (S)-2-acetolactate pyruvate-lyase (carboxylating), EC 2.2.1.6, 4.1.3.18
   2 Pyruvate + H+ => CO2 + (2S)-2-hydroxy-2-methyl-3-oxobutanoate  (cytosol)
   Genes: fpei:C4N17_09325 or fpei:C4N17_09320

3. (R)-2,3-Dihydroxy-3-methylbutanoate:NADP+ oxidoreductase (isomerizing), EC 1.1.1.86
   NADPH + H+ + (2S)-2-hydroxy-2-methyl-3-oxobutanoate <=> NADP + (2R)-2,3-dihydroxy-3-methylbutanoate  (cytosol)
   Genes: fpei:C4N17_09370

4. (R)-2,3-Dihydroxy-3-methylbutanoate hydro-lyase, EC 4.2.1.9
   (2R)-2,3-dihydroxy-3-methylbutanoate => H2O + 3-Methyl-2-oxobutanoate  (cytosol)
   Genes: fpei:C4N17_09310

5. 2-Isopropylmalate Synthase, EC 2.3.3.13, 4.1.3.12
   H2O + Acetyl-CoA + 3-Methyl-2-oxobutanoate => 2-Isopropylmalate + CoA + H+  (cytosol)
   Genes: fpd:CTM68_04220

6. Isopropylmalate Isomerase, EC 4.2.1.33
   2-Isopropylmalate <=> 2-Isopropylmaleate + H2O  (cytosol)
   Genes: fpei:C4N17_09350 or fpei:C4N17_09355

7. Isopropylmalate Isomerase, EC 4.2.1.33
   3-Isopropylmalate <=> H2O + 2-Isopropylmaleate  (cytosol)
   Genes: fpei:C4N17_09350 or fpei:C4N17_09355

8. (S)-2-Acetolactate methylmutase, EC 1.1.1.86, 5.4.99.3
   (2S)-2-hydroxy-2-methyl-3-oxobutanoate <=> 2-Oxo-3-hydroxyisovalerate  (cytosol)
   Genes: fpei:C4N17_09370

9. (R)-2,3-Dihydroxy-3-methylbutanoate:NADP+ oxidoreductase, EC 1.1.1.86
   NADP + 2,3-Dihydroxy-isovalerate <=> NADPH + H+ + 2-Oxo-3-hydroxyisovalerate  (cytosol)
   Genes: fpei:C4N17_09370

10. Dihydroxy-Acid Dehydratase, EC 4.2.1.9
   2,3-Dihydroxy-3-methylvalerate => H2O + 3MOP  (cytosol)
   Genes: fpei:C4N17_09310

11. (R)-2-Methylmalate Hydro-Lyase, EC 4.2.1.35
   D-Citramalate <=> H2O + Citraconate  (cytosol)
   Genes: fpei:C4N17_09350 or fpei:C4N17_09355

12. 2-methylmaleate hydratase
   Citraconate + H2O <=> D-erythro-3-Methylmalate  (cytosol)
   Genes: fpei:C4N17_09350 or fpei:C4N17_09355

13. (2R,3S)-3-methylmalate:NAD+ oxidoreductase, EC 1.1.1.85
   D-erythro-3-Methylmalate + NAD => 2-Oxobutyrate + NADH + CO2  (cytosol)
   Genes: fpei:C4N17_09360

14. Acetolactate Synthase, EC 2.2.1.6
   Pyruvate + H+ + 2-Oxobutyrate <=> CO2 + 2-Aceto-2-hydroxybutanoate  (cytosol)
   Genes: fpei:C4N17_09325 or fpei:C4N17_09320

15. (S)-2-Aceto-2-hydroxybutanoate:NADP+ oxidoreductase (isomerizing), EC 1.1.1.86, 5.4.99.3
   2-Aceto-2-hydroxybutanoate <=> (R)-3-Hydroxy-3-methyl-2-oxopentanoate  (cytosol)
   Genes: fpei:C4N17_09370

16. (R)-2,3-Dihydroxy-3-methylpentanoate:NADP+ oxidoreductase, EC 1.1.1.86
   NADP + 2,3-Dihydroxy-3-methylvalerate <=> NADPH + H+ + (R)-3-Hydroxy-3-methyl-2-oxopentanoate  (cytosol)
   Genes: fpei:C4N17_09370

Genes: fpei:C4N17_09360, fpei:C4N17_09325, fpei:C4N17_09320, fpd:CTM68_04220, fpei:C4N17_09310, fpei:C4N17_09350, fpei:C4N17_09355, fpei:C4N17_09370